Pathway: Biosynthesis of cofactors - Ectopseudomonas mendocina ymp (part 1 of 2)
KEGG pathway pmy01240
Organism: Ectopseudomonas mendocina ymp (Prokaryotes > Bacteria > other Gammaproteobacteria > Ectopseudomonas)
Genes are placed on KEGG's reference pathway by orthology. The organism may not use every step.
Class: Pathway map

Heme biosynthesis, plants and bacteria, glutamate => heme (module M00121, complete in this genome)
(1) L-Glutamate => L-Glutamyl-tRNA(Glu). tRNA(Glu) + L-Glutamate + ATP <=> L-Glutamyl-tRNA(Glu) + Diphosphate + AMP (R05578, EC 6.1.1.17). Catalysed by glutamyl-tRNA synthetase: Pmen_2733.
(2) L-Glutamyl-tRNA(Glu) => (S)-4-Amino-5-oxopentanoate. L-Glutamyl-tRNA(Glu) + NADPH + H+ <=> (S)-4-Amino-5-oxopentanoate + tRNA(Glu) + NADP+ (R04109, EC 1.2.1.70). Catalysed by glutamyl-tRNA reductase: Pmen_1059.
(3) (S)-4-Amino-5-oxopentanoate => 5-Aminolevulinate. 5-Aminolevulinate <=> (S)-4-Amino-5-oxopentanoate (R02272, EC 5.4.3.8). Catalysed by glutamate-1-semialdehyde 2,1-aminomutase: Pmen_3774, Pmen_4524.
(4) 5-Aminolevulinate => Porphobilinogen. 2 5-Aminolevulinate <=> Porphobilinogen + 2 H2O (R00036, EC 4.2.1.24). Catalysed by porphobilinogen synthase: Pmen_0299.
(5) Porphobilinogen => Hydroxymethylbilane. 4 Porphobilinogen + H2O <=> Hydroxymethylbilane + 4 Ammonia (R00084, EC 2.5.1.61). Catalysed by hydroxymethylbilane synthase: Pmen_0280.
(6) Hydroxymethylbilane => Uroporphyrinogen III. Hydroxymethylbilane <=> Uroporphyrinogen III + H2O (R03165, EC 4.2.1.75). Catalysed by uroporphyrinogen-III synthase: Pmen_0281.
(7) Uroporphyrinogen III => Coproporphyrinogen III. Uroporphyrinogen III <=> Coproporphyrinogen III + 4 CO2 (R03197, EC 4.1.1.37). Catalysed by uroporphyrinogen decarboxylase: Pmen_0552.
(8) Coproporphyrinogen III => Protoporphyrinogen IX. Coproporphyrinogen III + Oxygen <=> Protoporphyrinogen IX + 2 CO2 + 2 H2O (R03220, EC 1.3.3.3). Catalysed by coproporphyrinogen III oxidase: Pmen_0060. Alternatively: Coproporphyrinogen III + 2 S-Adenosyl-L-methionine <=> Protoporphyrinogen IX + 2 CO2 + 2 L-Methionine + 2 5'-Deoxyadenosine (R06895, EC 1.3.98.3). Catalysed by oxygen-independent coproporphyrinogen III oxidase: Pmen_2613.
(9) Protoporphyrinogen IX => Protoporphyrin. Protoporphyrinogen IX + 3 Acceptor <=> Protoporphyrin + 3 Reduced acceptor (R12605, EC 1.3.99.-). Catalysed by protoporphyrinogen IX oxidase: Pmen_2264, Pmen_3934.
(10) Protoporphyrin => Heme. Protoporphyrin + Fe2+ <=> Heme + 2 H+ (R00310, EC 4.98.1.1). Catalysed by protoporphyrin/coproporphyrin ferrochelatase: Pmen_1077.

Cobalamin biosynthesis, cobyrinate a,c-diamide => cobalamin (module M00122, complete in this genome)
(1) Cob(II)yrinate a,c diamide => Adenosyl cobyrinate a,c diamide. 2 ATP + 2 Cob(II)yrinate a,c diamide + [Reduced NADPH---hemoprotein reductase] <=> 2 Triphosphate + 2 Adenosyl cobyrinate a,c diamide + [Oxidized NADPH---hemoprotein reductase] (R12184, EC 2.5.1.17). Catalysed by cob(I)alamin adenosyltransferase: Pmen_0935; cob(I)alamin adenosyltransferase: Pmen_1750.
(2) Adenosyl cobyrinate a,c diamide => Adenosyl cobyrinate hexaamide. Adenosyl cobyrinate a,c diamide + 4 L-Glutamine + 4 ATP + 4 H2O <=> Adenosyl cobyrinate hexaamide + 4 L-Glutamate + 4 Orthophosphate + 4 ADP (R05225, EC 6.3.5.10). Catalysed by adenosylcobyric acid synthase: Pmen_1755.
(3) Adenosyl cobyrinate hexaamide => Adenosyl cobinamide. ATP + Adenosyl cobyrinate hexaamide + (R)-1-Aminopropan-2-ol <=> ADP + Orthophosphate + Adenosyl cobinamide (R07302, EC 6.3.1.10). Catalysed by cobalamin biosynthesis protein CobC: Pmen_1754; adenosylcobinamide-phosphate synthase: Pmen_1753.
(4) Adenosyl cobinamide => Adenosyl cobinamide phosphate. Adenosyl cobinamide + ATP <=> Adenosyl cobinamide phosphate + ADP (R05221, EC 2.7.1.156). Catalysed by adenosylcobinamide kinase / adenosylcobinamide-phosphate guanylyltransferase: Pmen_1756. Alternatively: Adenosyl cobinamide + GTP <=> Adenosyl cobinamide phosphate + GDP (R06558, EC 2.7.1.156). Catalysed by adenosylcobinamide kinase / adenosylcobinamide-phosphate guanylyltransferase: Pmen_1756.
- Alternative to steps 3-4: Adenosyl cobyrinate hexaamide => Adenosyl cobinamide phosphate. Adenosyl cobyrinate hexaamide + D-1-Aminopropan-2-ol O-phosphate + ATP <=> Adenosyl cobinamide phosphate + ADP + Orthophosphate (R06529, EC 6.3.1.10). Catalysed by cobalamin biosynthesis protein CobC: Pmen_1754; adenosylcobinamide-phosphate synthase: Pmen_1753.
(5) Adenosyl cobinamide phosphate => Adenosine-GDP-cobinamide. Adenosyl cobinamide phosphate + GTP <=> Adenosine-GDP-cobinamide + Diphosphate (R05222, EC 2.7.7.62). Catalysed by adenosylcobinamide kinase / adenosylcobinamide-phosphate guanylyltransferase: Pmen_1756.
(6) New starting compound: Dimethylbenzimidazole => N1-(5-Phospho-alpha-D-ribosyl)-5,6-dimethylbenzimidazole. Nicotinate D-ribonucleotide + Dimethylbenzimidazole <=> Nicotinate + N1-(5-Phospho-alpha-D-ribosyl)-5,6-dimethylbenzimidazole + H+ (R04148, EC 2.4.2.21). Catalysed by nicotinate-nucleotide--dimethylbenzimidazole phosphoribosyltransferase: Pmen_1757.
(7) N1-(5-Phospho-alpha-D-ribosyl)-5,6-dimethylbenzimidazole => alpha-Ribazole. N1-(5-Phospho-alpha-D-ribosyl)-5,6-dimethylbenzimidazole + H2O <=> alpha-Ribazole + Orthophosphate (R04594, EC 3.1.3.73). Catalysed by alpha-ribazole phosphatase: Pmen_1758.
(8) Adenosine-GDP-cobinamide + alpha-Ribazole => Cobamide coenzyme. Cobamide coenzyme + GMP <=> Adenosine-GDP-cobinamide + alpha-Ribazole (R05223, EC 2.7.8.26). Catalysed by adenosylcobinamide-GDP ribazoletransferase: Pmen_1759.

Pimeloyl-ACP biosynthesis, BioC-BioH pathway, malonyl-ACP => pimeloyl-ACP (module M00572, complete in this genome)
(1) Malonyl-[acyl-carrier protein] => Malonyl-[acp] methyl ester. S-Adenosyl-L-methionine + Malonyl-[acyl-carrier protein] <=> S-Adenosyl-L-homocysteine + Malonyl-[acp] methyl ester (R09543, EC 2.1.1.197). Catalysed by malonyl-CoA O-methyltransferase: Pmen_4085.
(2) Malonyl-[acp] methyl ester => 3-Ketoglutaryl-[acp] methyl ester. Malonyl-[acp] methyl ester + Malonyl-[acyl-carrier protein] <=> 3-Ketoglutaryl-[acp] methyl ester + CO2 + Acyl-carrier protein (R10115, EC 2.3.1.179, 2.3.1.41). Catalysed by 3-oxoacyl-[acyl-carrier-protein] synthase I: Pmen_2335, Pmen_2470; 3-oxoacyl-[acyl-carrier-protein] synthase II: Pmen_1630.
(3) 3-Ketoglutaryl-[acp] methyl ester => 3-Hydroxyglutaryl-[acp] methyl ester. 3-Ketoglutaryl-[acp] methyl ester + NADPH + H+ <=> 3-Hydroxyglutaryl-[acp] methyl ester + NADP+ (R10116, EC 1.1.1.100). Catalysed by 3-oxoacyl-[acyl-carrier protein] reductase: Pmen_0744, Pmen_1509, Pmen_1628, Pmen_3684.
(4) 3-Hydroxyglutaryl-[acp] methyl ester => Enoylglutaryl-[acp] methyl ester. 3-Hydroxyglutaryl-[acp] methyl ester <=> Enoylglutaryl-[acp] methyl ester + H2O (R10117, EC 4.2.1.59). Catalysed by 3-hydroxyacyl-[acyl-carrier-protein] dehydratase: Pmen_3042.
(5) Enoylglutaryl-[acp] methyl ester => Glutaryl-[acp] methyl ester. Enoylglutaryl-[acp] methyl ester + NADPH + H+ <=> Glutaryl-[acp] methyl ester + NADP+ (R10118, EC 1.3.1.10). Catalysed by enoyl-[acyl-carrier protein] reductase I: Pmen_2056.
(6) Glutaryl-[acp] methyl ester => 3-Ketopimeloyl-[acp] methyl ester. Glutaryl-[acp] methyl ester + Malonyl-[acyl-carrier protein] <=> 3-Ketopimeloyl-[acp] methyl ester + CO2 + Acyl-carrier protein (R10119, EC 2.3.1.179, 2.3.1.41). Catalysed by 3-oxoacyl-[acyl-carrier-protein] synthase I: Pmen_2335, Pmen_2470; 3-oxoacyl-[acyl-carrier-protein] synthase II: Pmen_1630.
(7) 3-Ketopimeloyl-[acp] methyl ester => 3-Hydroxypimeloyl-[acp] methyl ester. 3-Ketopimeloyl-[acp] methyl ester + NADPH + H+ <=> 3-Hydroxypimeloyl-[acp] methyl ester + NADP+ (R10120, EC 1.1.1.100). Catalysed by 3-oxoacyl-[acyl-carrier protein] reductase: Pmen_0744, Pmen_1509, Pmen_1628, Pmen_3684.
(8) 3-Hydroxypimeloyl-[acp] methyl ester => Enoylpimeloyl-[acp] methyl ester. 3-Hydroxypimeloyl-[acp] methyl ester <=> Enoylpimeloyl-[acp] methyl ester + H2O (R10121, EC 4.2.1.59). Catalysed by 3-hydroxyacyl-[acyl-carrier-protein] dehydratase: Pmen_3042.
(9) Enoylpimeloyl-[acp] methyl ester => Pimeloyl-[acyl-carrier protein] methyl ester. Enoylpimeloyl-[acp] methyl ester + NADPH + H+ <=> Pimeloyl-[acyl-carrier protein] methyl ester + NADP+ (R10122, EC 1.3.1.10). Catalysed by enoyl-[acyl-carrier protein] reductase I: Pmen_2056.
(10) Pimeloyl-[acyl-carrier protein] methyl ester => Pimeloyl-[acyl-carrier protein]. Pimeloyl-[acyl-carrier protein] methyl ester + H2O <=> Pimeloyl-[acyl-carrier protein] + Methanol (R09725, EC 3.1.1.85). Catalysed by pimeloyl-[acyl-carrier protein] methyl ester esterase: Pmen_4086.

Riboflavin biosynthesis, plants and bacteria, GTP => riboflavin/FMN/FAD (module M00125, complete in this genome)
(1) GTP => 2,5-Diamino-6-(5-phospho-D-ribosylamino)pyrimidin-4(3H)-one. GTP + 4 H2O <=> Formate + 2,5-Diamino-6-(5-phospho-D-ribosylamino)pyrimidin-4(3H)-one + 2 Orthophosphate (R00425, EC 3.5.4.25). Catalysed by GTP cyclohydrolase II: Pmen_3848; 3,4-dihydroxy 2-butanone 4-phosphate synthase / GTP cyclohydrolase II: Pmen_3446, Pmen_3855.
(2) 2,5-Diamino-6-(5-phospho-D-ribosylamino)pyrimidin-4(3H)-one => 5-Amino-6-(5'-phosphoribosylamino)uracil. 2,5-Diamino-6-(5-phospho-D-ribosylamino)pyrimidin-4(3H)-one + H2O <=> 5-Amino-6-(5'-phosphoribosylamino)uracil + Ammonia (R03459, EC 3.5.4.26). Catalysed by diaminohydroxyphosphoribosylaminopyrimidine deaminase / 5-amino-6-(5-phosphoribosylamino)uracil reductase: Pmen_3857.
(3) 5-Amino-6-(5'-phosphoribosylamino)uracil => 5-Amino-6-(5'-phospho-D-ribitylamino)uracil. 5-Amino-6-(5'-phospho-D-ribitylamino)uracil + NADP+ <=> 5-Amino-6-(5'-phosphoribosylamino)uracil + NADPH + H+ (R03458, EC 1.1.1.193). Catalysed by diaminohydroxyphosphoribosylaminopyrimidine deaminase / 5-amino-6-(5-phosphoribosylamino)uracil reductase: Pmen_3857.
(4) 5-Amino-6-(5'-phospho-D-ribitylamino)uracil => 5-Amino-6-(1-D-ribitylamino)uracil. 5-Amino-6-(5'-phospho-D-ribitylamino)uracil + H2O <=> 5-Amino-6-(1-D-ribitylamino)uracil + Orthophosphate (R07280, EC 3.1.3.104). Catalysed by FMN hydrolase / 5-amino-6-(5-phospho-D-ribitylamino)uracil phosphatase: Pmen_0263.
(5) New starting compound: D-Ribulose 5-phosphate => L-3,4-Dihydroxybutan-2-one 4-phosphate. D-Ribulose 5-phosphate <=> L-3,4-Dihydroxybutan-2-one 4-phosphate + Formate (R07281, EC 4.1.99.12). Catalysed by 3,4-dihydroxy 2-butanone 4-phosphate synthase / GTP cyclohydrolase II: Pmen_3446, Pmen_3855.
(6) 5-Amino-6-(1-D-ribitylamino)uracil + L-3,4-Dihydroxybutan-2-one 4-phosphate => 6,7-Dimethyl-8-(D-ribityl)lumazine. 5-Amino-6-(1-D-ribitylamino)uracil + L-3,4-Dihydroxybutan-2-one 4-phosphate <=> 6,7-Dimethyl-8-(D-ribityl)lumazine + 2 H2O + Orthophosphate (R04457, EC 2.5.1.78). Catalysed by 6,7-dimethyl-8-ribityllumazine synthase: Pmen_3854.
(7) 6,7-Dimethyl-8-(D-ribityl)lumazine => Riboflavin. 2 6,7-Dimethyl-8-(D-ribityl)lumazine <=> Riboflavin + 5-Amino-6-(1-D-ribitylamino)uracil (R00066, EC 2.5.1.9). Catalysed by riboflavin synthase: Pmen_3856.
(8) Riboflavin => FMN. ATP + Riboflavin <=> ADP + FMN (R00549, EC 2.7.1.26). Catalysed by riboflavin kinase / FMN adenylyltransferase: Pmen_0952.
(9) FMN => FAD. ATP + FMN <=> Diphosphate + FAD (R00161, EC 2.7.7.2). Catalysed by riboflavin kinase / FMN adenylyltransferase: Pmen_0952.

Ubiquinone biosynthesis, prokaryotes, chorismate (+ polyprenyl-PP) => ubiquinol (module M00117, complete in this genome)
(1) Chorismate <=> 4-Hydroxybenzoate. 4-Hydroxybenzoate + Pyruvate <=> Chorismate (R01302, EC 4.1.3.40). Catalysed by chorismate lyase: Pmen_4410.
(2) 4-Hydroxybenzoate + all-trans-Polyprenyl diphosphate => 4-Hydroxy-3-polyprenylbenzoate. all-trans-Polyprenyl diphosphate + 4-Hydroxybenzoate <=> 4-Hydroxy-3-polyprenylbenzoate + Diphosphate (R05000, EC 2.5.1.39). Catalysed by 4-hydroxybenzoate polyprenyltransferase: Pmen_4409.
(3) 4-Hydroxy-3-polyprenylbenzoate => 2-Polyprenylphenol. 2-Polyprenylphenol + CO2 <=> 4-Hydroxy-3-polyprenylbenzoate (R04985, EC 4.1.1.98). Catalysed by 4-hydroxy-3-polyprenylbenzoate decarboxylase: Pmen_0310; flavin prenyltransferase: Pmen_3825.
(4) 2-Polyprenylphenol => 2-Polyprenyl-6-hydroxyphenol. 2-Polyprenylphenol + NADPH + H+ + Oxygen <=> 2-Polyprenyl-6-hydroxyphenol + NADP+ + H2O (R08768, EC 1.14.13.240). Catalysed by 2-polyprenylphenol 6-hydroxylase: Pmen_0327.
(5) 2-Polyprenyl-6-hydroxyphenol => 2-Polyprenyl-6-methoxyphenol. 2-Polyprenyl-6-hydroxyphenol + S-Adenosyl-L-methionine <=> 2-Polyprenyl-6-methoxyphenol + S-Adenosyl-L-homocysteine (R08769, EC 2.1.1.222). Catalysed by 2-polyprenyl-6-hydroxyphenyl methylase / 3-demethylubiquinone-9 3-methyltransferase: Pmen_1845.
(6) 2-Polyprenyl-6-methoxyphenol => 2-Methoxy-6-all-trans-polyprenyl-1,4-benzoquinol. 2-Polyprenyl-6-methoxyphenol + Oxygen <=> 2-Methoxy-6-all-trans-polyprenyl-1,4-benzoquinol + H2O (R12658, EC 1.14.13.-). Catalysed by 2-octaprenyl-6-methoxyphenol hydroxylase: Pmen_0326.
(7) 2-Methoxy-6-all-trans-polyprenyl-1,4-benzoquinol => 5-Methoxy-2-methyl-3-(all-trans-polyprenyl)benzene-1,4-diol. S-Adenosyl-L-methionine + 2-Methoxy-6-all-trans-polyprenyl-1,4-benzoquinol <=> S-Adenosyl-L-homocysteine + 5-Methoxy-2-methyl-3-(all-trans-polyprenyl)benzene-1,4-diol (R09737, EC 2.1.1.201). Catalysed by demethylmenaquinone methyltransferase / 2-methoxy-6-polyprenyl-1,4-benzoquinol methylase: Pmen_0523.
(8) 5-Methoxy-2-methyl-3-(all-trans-polyprenyl)benzene-1,4-diol => 3-Demethylubiquinol. 5-Methoxy-2-methyl-3-(all-trans-polyprenyl)benzene-1,4-diol + Reduced acceptor + Oxygen <=> 3-Demethylubiquinol + Acceptor + H2O (R12067, EC 1.14.99.60). Catalysed by 3-demethoxyubiquinol 3-hydroxylase: Pmen_3941.
(9) 3-Demethylubiquinol => Ubiquinol. S-Adenosyl-L-methionine + 3-Demethylubiquinol <=> S-Adenosyl-L-homocysteine + Ubiquinol (R12657, EC 2.1.1.64). Catalysed by 2-polyprenyl-6-hydroxyphenyl methylase / 3-demethylubiquinone-9 3-methyltransferase: Pmen_1845.

Siroheme biosynthesis, glutamyl-tRNA => siroheme (module M00846, complete in this genome)
(1) L-Glutamyl-tRNA(Glu) => (S)-4-Amino-5-oxopentanoate. Reaction R04109 (Pmen_1059), as in step 2 of module M00121.
(2) (S)-4-Amino-5-oxopentanoate => 5-Aminolevulinate. Reaction R02272 (Pmen_3774, Pmen_4524), as in step 3 of module M00121.
(3) 5-Aminolevulinate => Porphobilinogen. Reaction R00036 (Pmen_0299), as in step 4 of module M00121.
(4) Porphobilinogen => Hydroxymethylbilane. Reaction R00084 (Pmen_0280), as in step 5 of module M00121.
(5) Hydroxymethylbilane => Uroporphyrinogen III. Reaction R03165 (Pmen_0281), as in step 6 of module M00121.
(6) Uroporphyrinogen III => Precorrin 2. 2 S-Adenosyl-L-methionine + Uroporphyrinogen III <=> 2 S-Adenosyl-L-homocysteine + Precorrin 2 (R03194, EC 2.1.1.107). Catalysed by uroporphyrin-III C-methyltransferase / precorrin-2 dehydrogenase / sirohydrochlorin ferrochelatase: Pmen_2383; uroporphyrin-III C-methyltransferase: Pmen_2093; uroporphyrin-III C-methyltransferase: Pmen_0282.
(7) Precorrin 2 => Sirohydrochlorin. Precorrin 2 + NAD+ <=> Sirohydrochlorin + NADH + H+ (R03947, EC 1.3.1.76). Catalysed by uroporphyrin-III C-methyltransferase / precorrin-2 dehydrogenase / sirohydrochlorin ferrochelatase: Pmen_2383.
(8) Sirohydrochlorin => Siroheme. Siroheme + 2 H+ <=> Fe2+ + Sirohydrochlorin (R02864, EC 4.99.1.4). Catalysed by uroporphyrin-III C-methyltransferase / precorrin-2 dehydrogenase / sirohydrochlorin ferrochelatase: Pmen_2383.

Pyridoxal phosphate biosynthesis, erythrose-4P => pyridoxal-P (module M00124, complete in this genome)
(1) D-Erythrose 4-phosphate <=> 4-Phospho-D-erythronate. D-Erythrose 4-phosphate + NAD+ + H2O <=> 4-Phospho-D-erythronate + NADH + H+ (R01825, EC 1.2.1.72). Catalysed by D-erythrose 4-phosphate dehydrogenase: Pmen_0459.
(2) 4-Phospho-D-erythronate <=> 2-Oxo-3-hydroxy-4-phosphobutanoate. 4-Phospho-D-erythronate + NAD+ <=> 2-Oxo-3-hydroxy-4-phosphobutanoate + NADH + H+ (R04210, EC 1.1.1.290). Catalysed by erythronate-4-phosphate dehydrogenase: Pmen_1908.
(3) 2-Oxo-3-hydroxy-4-phosphobutanoate <=> O-Phospho-4-hydroxy-L-threonine. O-Phospho-4-hydroxy-L-threonine + 2-Oxoglutarate <=> 2-Oxo-3-hydroxy-4-phosphobutanoate + L-Glutamate (R05085, EC 2.6.1.52). Catalysed by phosphoserine aminotransferase: Pmen_1849.
(4) O-Phospho-4-hydroxy-L-threonine => 2-Amino-3-oxo-4-phosphonooxybutyrate. O-Phospho-4-hydroxy-L-threonine + NAD+ <=> 2-Amino-3-oxo-4-phosphonooxybutyrate + NADH + H+ (R05681, EC 1.1.1.262). Catalysed by 4-hydroxythreonine-4-phosphate dehydrogenase: Pmen_4012.
(5) 2-Amino-3-oxo-4-phosphonooxybutyrate => 3-Amino-2-oxopropyl phosphate. 2-Amino-3-oxo-4-phosphonooxybutyrate <=> 3-Amino-2-oxopropyl phosphate + CO2 (R07406, EC 1.1.1.262). Catalysed by 4-hydroxythreonine-4-phosphate dehydrogenase: Pmen_4012.
(6) 3-Amino-2-oxopropyl phosphate => Pyridoxine phosphate. 3-Amino-2-oxopropyl phosphate + 1-Deoxy-D-xylulose 5-phosphate <=> Pyridoxine phosphate + Orthophosphate + 2 H2O (R05838, EC 2.6.99.2). Catalysed by pyridoxine 5-phosphate synthase: Pmen_1478.
(7) Pyridoxine phosphate => Pyridoxal phosphate. Pyridoxine phosphate + Oxygen <=> Hydrogen peroxide + Pyridoxal phosphate (R00278, EC 1.4.3.5). Catalysed by pyridoxamine 5'-phosphate oxidase: Pmen_1436.

Pyrimidine ribonucleotide biosynthesis, UMP => UDP/UTP,CDP/CTP (module M00052, complete in this genome)
(1) UMP <=> UDP. ATP + UMP <=> ADP + UDP (R00158, EC 2.7.4.22). Catalysed by uridylate kinase: Pmen_3051.
(2) UDP <=> UTP. ATP + UDP <=> ADP + UTP (R00156, EC 2.7.4.6). Catalysed by nucleoside-diphosphate kinase: Pmen_3504.
(3) UTP => CTP. ATP + UTP + Ammonia <=> ADP + Orthophosphate + CTP (R00571, EC 6.3.4.2). Catalysed by CTP synthase: Pmen_3035. Alternatively: ATP + UTP + L-Glutamine + H2O <=> ADP + Orthophosphate + CTP + L-Glutamate (R00573, EC 6.3.4.2). Catalysed by CTP synthase: Pmen_3035.
(4) CTP <=> CDP. ATP + CDP <=> ADP + CTP (R00570, EC 2.7.4.6). Catalysed by nucleoside-diphosphate kinase: Pmen_3504.

NAD biosynthesis, aspartate => quinolinate => NAD (module M00115, complete in this genome)
(1) L-Aspartate => Iminoaspartate. L-Aspartate + Oxygen <=> Iminoaspartate + Hydrogen peroxide (R00481, EC 1.4.3.16). Catalysed by L-aspartate oxidase: Pmen_1466.
(2) Iminoaspartate => Quinolinate. Quinolinate + 2 H2O + Orthophosphate <=> Iminoaspartate + Glycerone phosphate (R04292, EC 2.5.1.72). Catalysed by quinolinate synthase: Pmen_1282.
(3) Quinolinate => Nicotinate D-ribonucleotide. Nicotinate D-ribonucleotide + Diphosphate + CO2 <=> Quinolinate + 5-Phospho-alpha-D-ribose 1-diphosphate (R03348, EC 2.4.2.19). Catalysed by nicotinate-nucleotide pyrophosphorylase (carboxylating): Pmen_0778.
(4) Nicotinate D-ribonucleotide => Deamino-NAD+. ATP + Nicotinate D-ribonucleotide <=> Diphosphate + Deamino-NAD+ (R03005, EC 2.7.7.18). Catalysed by nicotinate-nucleotide adenylyltransferase: Pmen_3801.
(5) Deamino-NAD+ => NAD+. ATP + Deamino-NAD+ + Ammonia <=> AMP + Diphosphate + NAD+ (R00189, EC 6.3.1.5). Catalysed by NAD+ synthase: Pmen_1410.

Coenzyme A biosynthesis, pantothenate => CoA (module M00120, complete in this genome)
(1) Pantothenate => D-4'-Phosphopantothenate. ATP + Pantothenate <=> ADP + D-4'-Phosphopantothenate (R03018, EC 2.7.1.33). Catalysed by type III pantothenate kinase: Pmen_3925.
(2) D-4'-Phosphopantothenate => (R)-4'-Phosphopantothenoyl-L-cysteine. CTP + D-4'-Phosphopantothenate + L-Cysteine <=> CMP + Diphosphate + (R)-4'-Phosphopantothenoyl-L-cysteine (R04231, EC 6.3.2.5). Catalysed by phosphopantothenoylcysteine decarboxylase / phosphopantothenate---cysteine ligase: Pmen_4377.
(3) (R)-4'-Phosphopantothenoyl-L-cysteine => Pantetheine 4'-phosphate. (R)-4'-Phosphopantothenoyl-L-cysteine <=> Pantetheine 4'-phosphate + CO2 (R03269, EC 4.1.1.36). Catalysed by phosphopantothenoylcysteine decarboxylase / phosphopantothenate---cysteine ligase: Pmen_4377.
(4) Pantetheine 4'-phosphate => Dephospho-CoA. ATP + Pantetheine 4'-phosphate <=> Diphosphate + Dephospho-CoA (R03035, EC 2.7.7.3). Catalysed by pantetheine-phosphate adenylyltransferase: Pmen_4191.
(5) Dephospho-CoA => CoA. ATP + Dephospho-CoA <=> ADP + CoA (R00130, EC 2.7.1.24). Catalysed by dephospho-CoA kinase: Pmen_0772.

Biotin biosynthesis, pimeloyl-ACP/CoA => biotin (module M00123, complete in this genome)
(1) Pimeloyl-[acyl-carrier protein] => 8-Amino-7-oxononanoate. Pimeloyl-[acyl-carrier protein] + L-Alanine <=> 8-Amino-7-oxononanoate + Acyl-carrier protein + CO2 (R10124, EC 2.3.1.47). Catalysed by 8-amino-7-oxononanoate synthase: Pmen_4087.
(2) New starting compound: Pimeloyl-CoA => 8-Amino-7-oxononanoate. Pimeloyl-CoA + L-Alanine <=> 8-Amino-7-oxononanoate + CoA + CO2 (R03210, EC 2.3.1.47). Catalysed by 8-amino-7-oxononanoate synthase: Pmen_4087.
(3) 8-Amino-7-oxononanoate => 7,8-Diaminononanoate. S-Adenosyl-L-methionine + 8-Amino-7-oxononanoate <=> S-Adenosyl-4-methylthio-2-oxobutanoate + 7,8-Diaminononanoate (R03231, EC 2.6.1.62). Catalysed by adenosylmethionine---8-amino-7-oxononanoate aminotransferase: Pmen_0413.
(4) 7,8-Diaminononanoate => Dethiobiotin. ATP + 7,8-Diaminononanoate + CO2 <=> ADP + Orthophosphate + Dethiobiotin (R03182, EC 6.3.3.3). Catalysed by dethiobiotin synthetase: Pmen_4084.
(5) Dethiobiotin => Biotin. Dethiobiotin + Sulfur donor + 2 S-Adenosyl-L-methionine + 2 e- + 2 H+ <=> Biotin + 2 L-Methionine + 2 5'-Deoxyadenosine (R01078, EC 2.8.1.6). Catalysed by biotin synthase: Pmen_4088.

Molybdenum cofactor biosynthesis, GTP => molybdenum cofactor (module M00880, complete in this genome)
(1) GTP => (8S)-3',8-Cyclo-7,8-dihydroguanosine 5'-triphosphate. GTP + S-Adenosyl-L-methionine + Reduced acceptor <=> (8S)-3',8-Cyclo-7,8-dihydroguanosine 5'-triphosphate + 5'-Deoxyadenosine + L-Methionine + Acceptor (R09394, EC 4.1.99.22). Catalysed by GTP 3',8-cyclase: Pmen_1639, Pmen_2766.
(2) (8S)-3',8-Cyclo-7,8-dihydroguanosine 5'-triphosphate => Precursor Z. (8S)-3',8-Cyclo-7,8-dihydroguanosine 5'-triphosphate + H2O <=> Precursor Z + Diphosphate (R11372, EC 4.6.1.17). Catalysed by cyclic pyranopterin monophosphate synthase: Pmen_1034.
(3) Precursor Z => Molybdopterin. Precursor Z + 2 Thiocarboxy-[sulfur-carrier protein] <=> Molybdopterin + 2 Sulfur-carrier protein (R09395, EC 2.8.1.12). Catalysed by molybdopterin synthase catalytic subunit: Pmen_1036.
(4) Molybdopterin => Adenylated molybdopterin. ATP + Molybdopterin <=> Diphosphate + Adenylated molybdopterin (R09726, EC 2.7.7.75). Catalysed by molybdopterin adenylyltransferase: Pmen_1744.
(5) Adenylated molybdopterin => Molybdoenzyme molybdenum cofactor. Adenylated molybdopterin + Molybdate <=> Molybdoenzyme molybdenum cofactor + AMP + H2O (R09735, EC 2.10.1.1). Catalysed by molybdopterin molybdotransferase: Pmen_1745.

Adenine ribonucleotide biosynthesis, IMP => ADP,ATP (module M00049, complete in this genome)
(1) IMP => N6-(1,2-Dicarboxyethyl)-AMP. GTP + IMP + L-Aspartate <=> GDP + Orthophosphate + N6-(1,2-Dicarboxyethyl)-AMP (R01135, EC 6.3.4.4). Catalysed by adenylosuccinate synthase: Pmen_0641.
(2) N6-(1,2-Dicarboxyethyl)-AMP => AMP. N6-(1,2-Dicarboxyethyl)-AMP <=> Fumarate + AMP (R01083, EC 4.3.2.2). Catalysed by adenylosuccinate lyase: Pmen_2402.
(3) AMP => ADP. ATP + AMP <=> 2 ADP (R00127, EC 2.7.4.3). Catalysed by adenylate kinase: Pmen_3359.
(4) ADP => ATP. ATP + NDP <=> ADP + Nucleoside triphosphate (R00331, EC 2.7.4.6). Catalysed by nucleoside-diphosphate kinase: Pmen_3504.

Lipoic acid biosynthesis, plants and bacteria, octanoyl-ACP => dihydrolipoyl-E2/H (module M00881, complete in this genome)
(1) Octanoyl-[acp] => [Lipoyl-carrier protein E2]-N6-octanoyl-L-lysine. Octanoyl-[acp] + Lipoyl-carrier protein E2 <=> [Lipoyl-carrier protein E2]-N6-octanoyl-L-lysine + Acyl-carrier protein (R12427, EC 2.3.1.181). Catalysed by lipoyl(octanoyl) transferase: Pmen_3792.
